One subsystem of Microcystis_aeruginosa_PCC_9807_net_KBase_model (jackmeersman/ComputationalBiologyResearch), a genome-scale metabolic model of Microcystis aeruginosa PCC 9807: 6 reactions and 11 genes.
The model file names no subsystems; reactions are grouped by the subsystem or pathway that their identifiers have in BiGG, VMH, KEGG or MetaCyc, so a group may be only a fragment of its pathway.

reaction | equation | compartment | EC | gene rule | PMID
ATP:D-ribulose-5-phosphate 1-phosphotransferase | ATP + D-Ribulose5-phosphate ⇌ ADP + H+ + D-Ribulose 1,5-bisphosphate | cytosol_0 | 2.7.1.19 | kb|g.24954.CDS.1900 | -
3 phospho D glycerate carboxy lyase dimerizing D ribulose 1 5 bisphosphate forming | H2O + CO2 + D-Ribulose 1,5-bisphosphate ⇌ 2 H+ + 2 3-Phosphoglycerate | cytosol_0 | 4.1.1.39 | ((kb|g.24954.CDS.3859)) or ((kb|g.24954.CDS.3824)) | -
Sedoheptulose 1,7-bisphosphate D-glyceraldehyde-3-phosphate-lyase | Sedoheptulose 1,7-bisphosphate ⇌ Glycerone-phosphate + D-Erythrose4-phosphate | cytosol_0 | 4.1.2.-, 4.1.2.13 | kb|g.24954.CDS.2881 | -
D Fructose 6 phosphate D glyceraldehyde 3 phosphate glycolaldehyde transferase | D-fructose-6-phosphate + Glyceraldehyde3-phosphate ⇌ D-Xylulose5-phosphate + D-Erythrose4-phosphate | cytosol_0 | 2.2.1.1 | ((kb|g.24954.CDS.3942 or kb|g.24954.CDS.4645)) or ((kb|g.24954.CDS.3327)) or ((kb|g.24954.CDS.3408)) | -
Sedoheptulose 1,7-bisphosphate 1-phosphohydrolase | H2O + Sedoheptulose 1,7-bisphosphate → Phosphate + Sedoheptulose7-phosphate | cytosol_0 | 3.1.3.11, 3.1.3.37 | kb|g.24954.CDS.109 | -
D fructose 6 phosphate D erythrose 4 phosphate lyase adding phosphate acetyl phosphate forming | Phosphate + D-fructose-6-phosphate → H2O + Acetylphosphate + D-Erythrose4-phosphate | cytosol_0 | 4.1.2.22 | kb|g.24954.CDS.3845 or kb|g.24954.CDS.1523 | -

Genes: kb|g.24954.CDS.1900, kb|g.24954.CDS.2881, kb|g.24954.CDS.109, kb|g.24954.CDS.3859, kb|g.24954.CDS.3824, kb|g.24954.CDS.3845, kb|g.24954.CDS.1523, kb|g.24954.CDS.3942, kb|g.24954.CDS.4645, kb|g.24954.CDS.3327, kb|g.24954.CDS.3408

Subsystem: Carbon fixation in photosynthetic organisms